C5-Branched dibasic acid metabolism - Streptomyces sp. JL1001
KEGG pathway stpj00660
Organism: Streptomyces sp. JL1001 (Prokaryotes > Bacteria > Actinomycetota > Streptomyces)
The steps and any description are KEGG's general ones. This genome's genes are matched to them by orthology.
Only part of this genome's gene assignments is listed here.
Class: Metabolism > Carbohydrate metabolism

[Reactions]
* (R)-2-Methylmalate <=> 2-Methylmaleate. (R)-2-Methylmalate <=> 2-Methylmaleate + H2O (R03896, EC 4.2.1.35). Catalysed by 3-isopropylmalate/(R)-2-methylmalate dehydratase small subunit: leuD (R1Y80_27430).
* 2-Methylmaleate <=> D-erythro-3-Methylmalate. 2-Methylmaleate + H2O <=> D-erythro-3-Methylmalate (R03898, EC 4.2.1.35). Catalysed by 3-isopropylmalate/(R)-2-methylmalate dehydratase small subunit: leuD.
* Pyruvate => (S)-2-Acetolactate. (S)-2-Acetolactate + CO2 <=> 2 Pyruvate (R00226, EC 2.2.1.6). Catalysed by acetolactate synthase I/III small subunit: ilvN (R1Y80_26995).
* Itaconate <=> Itaconyl-CoA. ATP + Itaconate + CoA <=> ADP + Orthophosphate + Itaconyl-CoA (R02404, EC 6.2.1.5). Catalysed by succinyl-CoA synthetase alpha subunit: sucD (R1Y80_23255); succinyl-CoA synthetase beta subunit: sucC (R1Y80_23250).
